AGORA 1.03 Methanosphaera stadtmanae DSM 3091: Vitamin B12 metabolism
Organism: Methanosphaera stadtmanae DSM 3091
28 reactions and 17 genes.

reaction | equation | compartment | EC | gene rule | PMID
adenosylcobyric acid synthase (glutamine-hydrolysing) | Adenosyl cobyrinate diamide + 4 ATP + 4 L-glutamine + 4 H2O -> adenosyl-cobyric acid + 4 ADP + 4 L-glutamate(1-) + 4 H+ + 4 phosphate | cytosol | 6.3.5.10 | g.948.peg.168 | -
adenosylcobinamide amidohydrolase | adenosyl-cobyric acid + 1-Aminopropan-2-ol <-> Adenosyl cobinamide + H2O | cytosol | - | g.948.peg.830 | -
Adenosyl cobinamide kinase (GTP) | Adenosyl cobinamide + GTP -> Adenosyl cobinamide phosphate + GDP + H+ | cytosol | - | - | -
Adenosyl cobinamide phosphate guanyltransferase | Adenosyl cobinamide phosphate + GTP + H+ -> Adenosine-GDP-cobinamide + Diphosphate | cytosol | 2.7.7.62 | - | -
Adenosylcobalamin 5-phosphate synthase | Adenosine-GDP-cobinamide + N1-(alpha-D-ribosyl)-5,6-dimethylbenzimidazole -> Adenosylcobalamin + GMP + H+ | cytosol | 2.7.8.26 | g.948.peg.597 | -
Cobinamide adenyltransferase | ATP + Cobinamide + H+ <-> Adenosyl cobinamide + triphosphate(5-) | cytosol | 2.5.1.17 | - | -
adenosylcobinamide-phosphate synthase | adenosyl-cobyric acid + 1-Aminopropan-2-ol + ATP -> Adenosyl cobinamide + ADP + H+ + phosphate | cytosol | 6.3.1.10 | g.948.peg.685 | -
adenosylcobinamide-phosphate synthase | adenosyl-cobyric acid + D-1-Aminopropan-2-ol O-phosphate + ATP -> Adenosyl cobinamide phosphate + ADP + H+ + phosphate | cytosol | 6.3.1.10 | g.948.peg.685 | -
precorrin-3B C17-methyltransferase | S-Adenosyl-L-methionine + Precorrin 3B -> S-Adenosyl-L-homocysteine + 3 H+ + Precorrin 4 | cytosol | 2.1.1.131 | g.948.peg.290 | -
precorrin-4 C11-methyltransferase | S-Adenosyl-L-methionine + Precorrin 4 -> S-Adenosyl-L-homocysteine + H+ + Precorrin 5 | cytosol | 2.1.1.133 | g.948.peg.1202 | -
precorrin-6A reductase | H+ + NADPH + Precorrin 6A -> NADP+ + Precorrin 6B | cytosol | 1.3.1.54 | g.948.peg.329 | -
precorrin-6Y C5,15-methyltransferase (decarboxylating) | 2 S-Adenosyl-L-methionine + Precorrin 6B -> 2 S-Adenosyl-L-homocysteine + CO2 + 2 H+ + Precorrin 8 | cytosol | 2.1.1.132 | g.948.peg.205 or g.948.peg.1337 | -
precorrin-8X methylmutase | H+ + Precorrin 8 -> Hydrogenobyrinate | cytosol | 5.4.99.61 | g.948.peg.261 | -
Hydrogenobyrinate  <=> Hydrogenobyrinate a,c diamide | 2 ATP + 2 L-glutamine + H2O + Hydrogenobyrinate -> 2 ADP + 2 L-glutamate(1-) + H+ + Hydrogenobyrinate a,c diamide + Diphosphate | cytosol | - | g.948.peg.152 | -
alpha-ribazole 5-phosphate phosphatase | N1-(5-Phospho-alpha-D-ribosyl)-5,6-dimethylbenzimidazole + H2O -> phosphate + N1-(alpha-D-ribosyl)-5,6-dimethylbenzimidazole | cytosol | 3.1.3.73 | - | -
uroporphyrinogen methyltransferase | 2 S-Adenosyl-L-methionine + Uroporphyrinogen III -> 2 S-Adenosyl-L-homocysteine + dihydrosirohydrochlorin + H+ | cytosol | 2.1.1.107 | g.948.peg.334 | -
precorrin-2 C20-methyltransferase | S-Adenosyl-L-methionine + dihydrosirohydrochlorin -> S-Adenosyl-L-homocysteine + H+ + Precorrin 3 A | cytosol | 2.1.1.130 | g.948.peg.841 | -
sirohydrochlorin dehydrogenase (NAD) | dihydrosirohydrochlorin + NAD+ -> H+ + NADH + sirohydrochlorin | cytosol | 1.3.1.76 | g.948.peg.334 or g.948.peg.592 | -
sirohydrochlorin cobaltochelatase, irreversible | Co2+ + sirohydrochlorin -> cobalt-precorrin 2 + H+ | cytosol | - | g.948.peg.93 or g.948.peg.388 | -
precorrin-2 C20-methyltransferase | S-Adenosyl-L-methionine + cobalt-precorrin 2 -> S-Adenosyl-L-homocysteine + cobalt-precorrin 3 + H+ | cytosol | 2.1.1.151 | g.948.peg.841 | -
precorrin-3B C17-methyltransferase | S-Adenosyl-L-methionine + cobalt-precorrin 3 -> S-Adenosyl-L-homocysteine + cobalt-precorrin 4 | cytosol | 2.1.1.131 | g.948.peg.290 | -
precorrin-4 C11-methyltransferase | S-Adenosyl-L-methionine + cobalt-precorrin 4 -> S-Adenosyl-L-homocysteine + cobalt-precorrin 5 + H+ | cytosol | 2.1.1.133 | g.948.peg.1202 | -
precorrin-5 C1-methyltransferase | S-Adenosyl-L-methionine + cobalt-precorrin 5 + H2O -> acetaldehyde + S-Adenosyl-L-homocysteine + cobalt-precorrin 6 + H+ | cytosol | 2.1.1.- | g.948.peg.920 | -
precorrin-6A reductase | cobalt-precorrin 6 + H+ + NADPH -> cobalt-dihydro-precorrin 6 + NADP+ | cytosol | 1.3.1.54 | g.948.peg.329 | -
precorrin-6Y C5,15-methyltransferase (decarboxylating) | 2 S-Adenosyl-L-methionine + cobalt-dihydro-precorrin 6 -> 2 S-Adenosyl-L-homocysteine + CO2 + cobalt-precorrin 8 + H+ | cytosol | 2.1.1.132 | g.948.peg.1337 | -
precorrin-8X methylmutase | cobalt-precorrin 8 <-> Cobyrinate | cytosol | 5.4.99.60 | g.948.peg.261 | -
Cob(II)yrinate a,c-diamide synthase (glutamine-hydrolysing) | 2 ATP + Cobyrinate + 2 L-glutamine + H2O -> 2 ADP + Cob(II)yrinate a,c diamide + 2 L-glutamate(1-) + H+ + Diphosphate | cytosol | - | g.948.peg.152 | -
sirohydrochlorin ferrochelatase | Fe2+ + sirohydrochlorin -> 3 H+ + Siroheme | cytosol | 4.99.1.4 | g.948.peg.592 | -